Model Exported from COBRA Toolbox (hongzhonglu/yeast_GEM_multi_omics_analysis): Transport [erm, gm]
Organism: Saccharomyces cerevisiae S288C
24 reactions.

1. diglyceride (1-16:0, 2-16:1) transport, ER membrane-Golgi membrane (r_3789)
   diglyceride (1-16:0, 2-16:1) (s_2967) <=> diglyceride (1-16:0, 2-16:1) (s_2996)  (cytoplasm)

2. diglyceride (1-16:1, 2-16:1) transport, ER membrane-Golgi membrane (r_3790)
   diglyceride (1-16:1, 2-16:1) (s_2969) <=> diglyceride (1-16:1, 2-16:1) (s_3000)  (cytoplasm)

3. diglyceride (1-18:0, 2-16:1) transport, ER membrane-Golgi membrane (r_3791)
   diglyceride (1-18:0, 2-16:1) (s_2971) <=> diglyceride (1-18:0, 2-16:1) (s_3004)  (cytoplasm)

4. diglyceride (1-18:1, 2-16:1) transport, ER membrane-Golgi membrane (r_3792)
   diglyceride (1-18:1, 2-16:1) (s_2973) <=> diglyceride (1-18:1, 2-16:1) (s_3008)  (cytoplasm)

5. diglyceride (1-16:0, 2-18:1) transport, ER membrane-Golgi membrane (r_3793)
   diglyceride (1-16:0, 2-18:1) (s_2968) <=> diglyceride (1-16:0, 2-18:1) (s_2998)  (cytoplasm)

6. diglyceride (1-16:1, 2-18:1) transport, ER membrane-Golgi membrane (r_3794)
   diglyceride (1-16:1, 2-18:1) (s_2970) <=> diglyceride (1-16:1, 2-18:1) (s_3002)  (cytoplasm)

7. diglyceride (1-18:0, 2-18:1) transport, ER membrane-Golgi membrane (r_3795)
   diglyceride (1-18:0, 2-18:1) (s_2972) <=> diglyceride (1-18:0, 2-18:1) (s_3006)  (cytoplasm)

8. diglyceride (1-18:1, 2-18:1) transport, ER membrane-Golgi membrane (r_3796)
   diglyceride (1-18:1, 2-18:1) (s_2974) <=> diglyceride (1-18:1, 2-18:1) (s_3010)  (cytoplasm)

9. phosphatidate (1-16:0, 2-16:1) transport, ER membrane-Golgi membrane (r_3797)
   phosphatidate (1-16:0, 2-16:1) (s_2954) <=> phosphatidate (1-16:0, 2-16:1) (s_2993)  (cytoplasm)

10. phosphatidate (1-16:1, 2-16:1) transport, ER membrane-Golgi membrane (r_3798)
   phosphatidate (1-16:1, 2-16:1) (s_2956) <=> phosphatidate (1-16:1, 2-16:1) (s_2999)  (cytoplasm)

11. phosphatidate (1-18:0, 2-16:1) transport, ER membrane-Golgi membrane (r_3799)
   phosphatidate (1-18:0, 2-16:1) (s_2958) <=> phosphatidate (1-18:0, 2-16:1) (s_3003)  (cytoplasm)

12. phosphatidate (1-18:1, 2-16:1) transport, ER membrane-Golgi membrane (r_3800)
   phosphatidate (1-18:1, 2-16:1) (s_2960) <=> phosphatidate (1-18:1, 2-16:1) (s_3007)  (cytoplasm)

13. phosphatidate (1-16:0, 2-18:1) transport, ER membrane-Golgi membrane (r_3801)
   phosphatidate (1-16:0, 2-18:1) (s_2955) <=> phosphatidate (1-16:0, 2-18:1) (s_2997)  (cytoplasm)

14. phosphatidate (1-16:1, 2-18:1) transport, ER membrane-Golgi membrane (r_3802)
   phosphatidate (1-16:1, 2-18:1) (s_2957) <=> phosphatidate (1-16:1, 2-18:1) (s_3001)  (cytoplasm)

15. phosphatidate (1-18:0, 2-18:1) transport, ER membrane-Golgi membrane (r_3803)
   phosphatidate (1-18:0, 2-18:1) (s_2959) <=> phosphatidate (1-18:0, 2-18:1) (s_3005)  (cytoplasm)

16. phosphatidate (1-18:1, 2-18:1) transport, ER membrane-Golgi membrane (r_3804)
   phosphatidate (1-18:1, 2-18:1) (s_2961) <=> phosphatidate (1-18:1, 2-18:1) (s_3009)  (cytoplasm)

17. 1-phosphatidyl-1D-myo-inositol (1-16:0, 2-16:1) transport, ER membrane-Golgi membrane (r_3805)
   1-phosphatidyl-1D-myo-inositol (1-16:0, 2-16:1) (s_3118) <=> 1-phosphatidyl-1D-myo-inositol (1-16:0, 2-16:1) (s_3358)  (cytoplasm)

18. 1-phosphatidyl-1D-myo-inositol (1-16:1, 2-16:1) transport, ER membrane-Golgi membrane (r_3806)
   1-phosphatidyl-1D-myo-inositol (1-16:1, 2-16:1) (s_3119) <=> 1-phosphatidyl-1D-myo-inositol (1-16:1, 2-16:1) (s_3362)  (cytoplasm)

19. 1-phosphatidyl-1D-myo-inositol (1-18:0, 2-16:1) transport, ER membrane-Golgi membrane (r_3807)
   1-phosphatidyl-1D-myo-inositol (1-18:0, 2-16:1) (s_3120) <=> 1-phosphatidyl-1D-myo-inositol (1-18:0, 2-16:1) (s_3364)  (cytoplasm)

20. 1-phosphatidyl-1D-myo-inositol (1-18:1, 2-16:1) transport, ER membrane-Golgi membrane (r_3808)
   1-phosphatidyl-1D-myo-inositol (1-18:1, 2-16:1) (s_3121) <=> 1-phosphatidyl-1D-myo-inositol (1-18:1, 2-16:1) (s_3366)  (cytoplasm)

21. 1-phosphatidyl-1D-myo-inositol (1-16:0, 2-18:1) transport, ER membrane-Golgi membrane (r_3809)
   1-phosphatidyl-1D-myo-inositol (1-16:0, 2-18:1) (s_3122) <=> 1-phosphatidyl-1D-myo-inositol (1-16:0, 2-18:1) (s_3368)  (cytoplasm)

22. 1-phosphatidyl-1D-myo-inositol (1-16:1, 2-18:1) transport, ER membrane-Golgi membrane (r_3810)
   1-phosphatidyl-1D-myo-inositol (1-16:1, 2-18:1) (s_3123) <=> 1-phosphatidyl-1D-myo-inositol (1-16:1, 2-18:1) (s_3370)  (cytoplasm)

23. 1-phosphatidyl-1D-myo-inositol (1-18:0, 2-18:1) transport, ER membrane-Golgi membrane (r_3811)
   1-phosphatidyl-1D-myo-inositol (1-18:0, 2-18:1) (s_3124) <=> 1-phosphatidyl-1D-myo-inositol (1-18:0, 2-18:1) (s_3372)  (cytoplasm)

24. 1-phosphatidyl-1D-myo-inositol (1-18:1, 2-18:1) transport, ER membrane-Golgi membrane (r_3812)
   1-phosphatidyl-1D-myo-inositol (1-18:1, 2-18:1) (s_3125) <=> 1-phosphatidyl-1D-myo-inositol (1-18:1, 2-18:1) (s_3374)  (cytoplasm)